Nucleotide metabolism - Xanthomonas campestris pv. campestris 8004
KEGG pathway xcb01232
Organism: Xanthomonas campestris pv. campestris 8004 (Prokaryotes > Bacteria > other Gammaproteobacteria > Xanthomonas)
Derived from the reference map by orthology, which does not show that the pathway is active here.
Class: Pathway map

[Deoxyribonucleotide biosynthesis, ADP/GDP/CDP/UDP => dATP/dGTP/dCTP/dUTP (module M00053, complete in this genome)]
1. ADP => dADP. dADP + Thioredoxin disulfide + H2O <=> Thioredoxin + ADP (R02017, EC 1.17.4.1). Catalysed by ribonucleoside-diphosphate reductase alpha chain: XC_4076; ribonucleoside-diphosphate reductase beta chain: XC_4075.
2. dADP <=> dATP. ATP + dADP <=> ADP + dATP (R01137, EC 2.7.4.6). Catalysed by nucleoside-diphosphate kinase: XC_2203.
3. New starting compound: GDP => dGDP. dGDP + Thioredoxin disulfide + H2O <=> GDP + Thioredoxin (R02019, EC 1.17.4.1). Catalysed by ribonucleoside-diphosphate reductase alpha chain: XC_4076; ribonucleoside-diphosphate reductase beta chain: XC_4075.
4. dGDP <=> dGTP. ATP + dGDP <=> ADP + dGTP (R01857, EC 2.7.4.6). Catalysed by nucleoside-diphosphate kinase: XC_2203.
5. New starting compound: CDP => dCDP. dCDP + Thioredoxin disulfide + H2O <=> Thioredoxin + CDP (R02024, EC 1.17.4.1). Catalysed by ribonucleoside-diphosphate reductase alpha chain: XC_4076; ribonucleoside-diphosphate reductase beta chain: XC_4075.
6. dCDP <=> dCTP. ATP + dCDP <=> ADP + dCTP (R02326, EC 2.7.4.6). Catalysed by nucleoside-diphosphate kinase: XC_2203.
7. New starting compound: UDP <=> dUDP. dUDP + Thioredoxin disulfide + H2O <=> Thioredoxin + UDP (R02018, EC 1.17.4.1). Catalysed by ribonucleoside-diphosphate reductase alpha chain: XC_4076; ribonucleoside-diphosphate reductase beta chain: XC_4075.
8. dUDP <=> dUTP. ATP + dUDP <=> ADP + dUTP (R02331, EC 2.7.4.6). Catalysed by nucleoside-diphosphate kinase: XC_2203.

[Pyrimidine deoxyribonucleotide biosynthesis, UDP => dTTP (module M00938, complete in this genome)]
1. UDP <=> dUDP. Reaction R02018 (XC_4076, XC_4075), as in step 7 of module M00053.
2. dUDP <=> dUTP. Reaction R02331 (XC_2203), as in step 8 of module M00053.
3. dUTP => dUMP. dUTP + H2O <=> dUMP + Diphosphate (R02100, EC 3.6.1.23). Catalysed by dUTP diphosphatase: XC_3942.
4. dUMP => dTMP. dUMP + 5,10-Methylenetetrahydrofolate <=> Dihydrofolate + dTMP (R02101, EC 2.1.1.45). Catalysed by thymidylate synthase: XC_3444.
5. dTMP => dTDP. ATP + dTMP <=> ADP + dTDP (R02094, EC 2.7.4.9). Catalysed by dTMP kinase: XC_4020.
6. dTDP <=> dTTP. ATP + dTDP <=> ADP + dTTP (R02093, EC 2.7.4.6). Catalysed by nucleoside-diphosphate kinase: XC_2203.

[Guanine ribonucleotide biosynthesis, IMP => GDP,GTP (module M00050, complete in this genome)]
1. IMP => Xanthosine 5'-phosphate. IMP + NAD+ + H2O <=> Xanthosine 5'-phosphate + NADH + H+ (R01130, EC 1.1.1.205). Catalysed by IMP dehydrogenase: XC_1934.
2. Xanthosine 5'-phosphate => GMP. ATP + Xanthosine 5'-phosphate + Ammonia <=> AMP + Diphosphate + GMP (R01230, EC 6.3.5.2). Catalysed by GMP synthase (glutamine-hydrolysing): XC_1935, XC_4180. Alternatively: ATP + Xanthosine 5'-phosphate + L-Glutamine + H2O <=> AMP + Diphosphate + GMP + L-Glutamate (R01231, EC 6.3.5.2). Catalysed by GMP synthase (glutamine-hydrolysing): XC_1935, XC_4180.
3. GMP <=> GDP. ATP + GMP <=> ADP + GDP (R00332, EC 2.7.4.8). Catalysed by guanylate kinase: XC_0958.
4. GDP <=> GTP. ATP + GDP <=> ADP + GTP (R00330, EC 2.7.4.6). Catalysed by nucleoside-diphosphate kinase: XC_2203.

[Pyrimidine ribonucleotide biosynthesis, UMP => UDP/UTP,CDP/CTP (module M00052, complete in this genome)]
1. UMP <=> UDP. ATP + UMP <=> ADP + UDP (R00158, EC 2.7.4.22). Catalysed by uridylate kinase: XC_2867.
2. UDP <=> UTP. ATP + UDP <=> ADP + UTP (R00156, EC 2.7.4.6). Catalysed by nucleoside-diphosphate kinase: XC_2203.
3. UTP => CTP. ATP + UTP + Ammonia <=> ADP + Orthophosphate + CTP (R00571, EC 6.3.4.2). Catalysed by CTP synthase: XC_2534. Alternatively: ATP + UTP + L-Glutamine + H2O <=> ADP + Orthophosphate + CTP + L-Glutamate (R00573, EC 6.3.4.2). Catalysed by CTP synthase: XC_2534.
4. CTP <=> CDP. ATP + CDP <=> ADP + CTP (R00570, EC 2.7.4.6). Catalysed by nucleoside-diphosphate kinase: XC_2203.

[Adenine ribonucleotide degradation, AMP => Urate (module M00958, complete in this genome)]
1. AMP => IMP. Reaction R00181. No gene is listed for this step.
2. IMP => Inosine. IMP + H2O <=> Inosine + Orthophosphate (R01126, EC 3.1.3.5). Catalysed by 5'-nucleotidase: XC_2687; 5'/3'-nucleotidase: XC_2525.
3. From the substrate of step 1: AMP => Adenosine. AMP + H2O <=> Adenosine + Orthophosphate (R00183, EC 3.1.3.5). Catalysed by 5'-nucleotidase: XC_2687; 5'/3'-nucleotidase: XC_2525.
4. Adenosine => Inosine. Adenosine + H2O <=> Inosine + Ammonia (R01560, EC 3.5.4.4). Catalysed by adenosine deaminase: XC_0304; purine-nucleoside/S-methyl-5'-thioadenosine phosphorylase / adenosine deaminase: XC_1071.
5. Inosine <=> Hypoxanthine. Inosine + Orthophosphate <=> Hypoxanthine + alpha-D-Ribose 1-phosphate (R01863, EC 2.4.2.1). Catalysed by purine-nucleoside/S-methyl-5'-thioadenosine phosphorylase / adenosine deaminase: XC_1071.
6. Hypoxanthine => Xanthine. Hypoxanthine + NAD+ + H2O <=> Xanthine + NADH + H+ (R01768, EC 1.17.1.4). Catalysed by xanthine dehydrogenase YagR molybdenum-binding subunit: XC_1387, XC_3158, XC_3780; xanthine dehydrogenase YagS FAD-binding subunit: XC_1386, XC_3157; xanthine dehydrogenase YagT iron-sulfur-binding subunit: XC_1385, XC_3156.
7. Xanthine => Urate. Xanthine + NAD+ + H2O <=> Urate + NADH + H+ (R02103, EC 1.17.1.4). Catalysed by xanthine dehydrogenase YagR molybdenum-binding subunit: XC_1387, XC_3158, XC_3780; xanthine dehydrogenase YagS FAD-binding subunit: XC_1386, XC_3157; xanthine dehydrogenase YagT iron-sulfur-binding subunit: XC_1385, XC_3156.

[Adenine ribonucleotide biosynthesis, IMP => ADP,ATP (module M00049, complete in this genome)]
1. IMP => N6-(1,2-Dicarboxyethyl)-AMP. GTP + IMP + L-Aspartate <=> GDP + Orthophosphate + N6-(1,2-Dicarboxyethyl)-AMP (R01135, EC 6.3.4.4). Catalysed by adenylosuccinate synthase: XC_3193.
2. N6-(1,2-Dicarboxyethyl)-AMP => AMP. N6-(1,2-Dicarboxyethyl)-AMP <=> Fumarate + AMP (R01083, EC 4.3.2.2). Catalysed by adenylosuccinate lyase: XC_2744.
3. AMP <=> ADP. ATP + AMP <=> 2 ADP (R00127, EC 2.7.4.3). Catalysed by adenylate kinase: XC_0873.
4. ADP <=> ATP. ATP + NDP <=> ADP + Nucleoside triphosphate (R00331, EC 2.7.4.6). Catalysed by nucleoside-diphosphate kinase: XC_2203.

[Guanine ribonucleotide degradation, GMP => Urate (module M00959, partly present)]
1. GMP => Guanosine. GMP + H2O <=> Guanosine + Orthophosphate (R01227, EC 3.1.3.5). Catalysed by 5'-nucleotidase: XC_2687; 5'/3'-nucleotidase: XC_2525.
2. Guanosine <=> Guanine. Guanosine + Orthophosphate <=> Guanine + alpha-D-Ribose 1-phosphate (R02147, EC 2.4.2.1). Catalysed by purine-nucleoside/S-methyl-5'-thioadenosine phosphorylase / adenosine deaminase: XC_1071.
3. Guanine => Xanthine. Reaction R01676. No gene is listed for this step.
4. Xanthine => Urate. Reaction R02103 (XC_1387, XC_3158, XC_3780, XC_1386, XC_3157, XC_1385, XC_3156), as in step 7 of module M00958.

[Further reactions]
- AMP => Adenine. AMP + H2O <=> Adenine + D-Ribose 5-phosphate (R00182, EC 3.2.2.4). Catalysed by pyrimidine/purine-5'-nucleotide nucleosidase: XC_1620.
- Adenine <=> AMP. AMP + Diphosphate <=> Adenine + 5-Phospho-alpha-D-ribose 1-diphosphate (R00190, EC 2.4.2.7). Catalysed by adenine phosphoribosyltransferase: XC_1832.
- Hypoxanthine => IMP. IMP + Diphosphate <=> Hypoxanthine + 5-Phospho-alpha-D-ribose 1-diphosphate (R01132, EC 2.4.2.8). Catalysed by hypoxanthine phosphoribosyltransferase: XC_2957.
- dGMP => Deoxyguanosine. dGMP + H2O <=> Deoxyguanosine + Orthophosphate (R01968, EC 3.1.3.5). Catalysed by 5'-nucleotidase: XC_2687; 5'/3'-nucleotidase: XC_2525.
- Guanine => GMP. GMP + Diphosphate <=> Guanine + 5-Phospho-alpha-D-ribose 1-diphosphate (R01229, EC 2.4.2.8). Catalysed by hypoxanthine phosphoribosyltransferase: XC_2957.
- dGMP <=> dGDP. ATP + dGMP <=> ADP + dGDP (R02090, EC 2.7.4.8). Catalysed by guanylate kinase: XC_0958.
- CMP => Cytosine. CMP + H2O <=> Cytosine + D-Ribose 5-phosphate (R00510, EC 3.2.2.10). Catalysed by pyrimidine/purine-5'-nucleotide nucleosidase: XC_1620.
- Cytosine => Uracil. Cytosine + H2O <=> Uracil + Ammonia (R00974, EC 3.5.4.1). Catalysed by cytosine/creatinine deaminase: XC_0670.
- Uracil => UMP. UMP + Diphosphate <=> Uracil + 5-Phospho-alpha-D-ribose 1-diphosphate (R00966, EC 2.4.2.9). Catalysed by uracil phosphoribosyltransferase: XC_1728.
- UMP => Uridine. UMP + H2O <=> Uridine + Orthophosphate (R00963, EC 3.1.3.5). Catalysed by 5'-nucleotidase: XC_2687; 5'/3'-nucleotidase: XC_2525.
- UMP => Uracil. UMP + H2O <=> Uracil + D-Ribose 5-phosphate (R12955, EC 3.2.2.10). Catalysed by pyrimidine/purine-5'-nucleotide nucleosidase: XC_1620.
- CMP => Cytidine. CMP + H2O <=> Cytidine + Orthophosphate (R00511, EC 3.1.3.5). Catalysed by 5'-nucleotidase: XC_2687; 5'/3'-nucleotidase: XC_2525.
- CMP <=> CDP. ATP + CMP <=> ADP + CDP (R00512, EC 2.7.4.25). Catalysed by CMP/dCMP kinase: XC_1923.
- dCMP => dUMP. dCMP + H2O <=> dUMP + Ammonia (R01663, EC 3.5.4.12). Catalysed by dCMP deaminase: XC_0132.
- dUMP => dUDP. ATP + dUMP <=> ADP + dUDP (R02098, EC 2.7.4.9). Catalysed by dTMP kinase: XC_4020.
- dUMP => Deoxyuridine. dUMP + H2O <=> Deoxyuridine + Orthophosphate (R02102, EC 3.1.3.5). Catalysed by 5'-nucleotidase: XC_2687; 5'/3'-nucleotidase: XC_2525.
- Deoxyuridine => dUMP. ATP + Deoxyuridine <=> ADP + dUMP (R02099, EC 2.7.1.21). Catalysed by thymidine kinase: XC_4235.
- dCMP => Deoxycytidine. dCMP + H2O <=> Deoxycytidine + Orthophosphate (R01664, EC 3.1.3.5). Catalysed by 5'-nucleotidase: XC_2687; 5'/3'-nucleotidase: XC_2525.
- dCMP <=> dCDP. ATP + dCMP <=> ADP + dCDP (R01665, EC 2.7.4.25). Catalysed by CMP/dCMP kinase: XC_1923.
- dCTP => dUTP. dCTP + H2O <=> dUTP + Ammonia (R02325, EC 3.5.4.13). Catalysed by dCTP deaminase: XC_1548.
- dTMP => Thymidine. dTMP + H2O <=> Thymidine + Orthophosphate (R01569, EC 3.1.3.5). Catalysed by 5'-nucleotidase: XC_2687; 5'/3'-nucleotidase: XC_2525.
- Thymidine => dTMP. ATP + Thymidine <=> ADP + dTMP (R01567, EC 2.7.1.21). Catalysed by thymidine kinase: XC_4235.
- dTMP => Thymine. dTMP + H2O <=> Thymine + 2-Deoxy-D-ribose 1-phosphate (R12956, EC 3.2.2.10). Catalysed by pyrimidine/purine-5'-nucleotide nucleosidase: XC_1620.
- dTTP => dTMP. dTTP + H2O <=> dTMP + Diphosphate (R11323, EC 3.6.1.9, 3.6.1.-). Catalysed by nucleoside triphosphate diphosphatase: XC_1228; nucleoside triphosphate pyrophosphatase: XC_1506.
- Adenosine <=> AMP. ATP + Adenosine <=> ADP + AMP (R00185, EC 2.7.1.20). Catalysed by adenosine kinase: XC_0690.
- Adenosine <=> Adenine. Adenosine + Orthophosphate <=> Adenine + alpha-D-Ribose 1-phosphate (R01561, EC 2.4.2.1). Catalysed by purine-nucleoside/S-methyl-5'-thioadenosine phosphorylase / adenosine deaminase: XC_1071.
- Xanthine => Xanthosine 5'-phosphate. Xanthosine 5'-phosphate + Diphosphate <=> Xanthine + 5-Phospho-alpha-D-ribose 1-diphosphate (R02142, EC 2.4.2.8). Catalysed by hypoxanthine phosphoribosyltransferase: XC_2957.
- Xanthosine 5'-phosphate => Xanthosine. Xanthosine 5'-phosphate + H2O <=> Xanthosine + Orthophosphate (R02719, EC 3.1.3.5). Catalysed by 5'-nucleotidase: XC_2687; 5'/3'-nucleotidase: XC_2525.
- ATP => AMP. ATP + H2O <=> AMP + Diphosphate (R00087, EC 3.6.1.9). Catalysed by nucleoside triphosphate diphosphatase: XC_1228.
- GTP => GMP. GTP + H2O <=> GMP + Diphosphate (R00426, EC 3.6.1.9). Catalysed by nucleoside triphosphate diphosphatase: XC_1228.
- UTP => UMP. UTP + H2O <=> UMP + Diphosphate (R00662, EC 3.6.1.9, 3.6.1.-). Catalysed by nucleoside triphosphate diphosphatase: XC_1228; nucleoside triphosphate pyrophosphatase: XC_1506; UTP pyrophosphatase: XC_2939.
- CTP => CMP. CTP + H2O <=> CMP + Diphosphate (R00515, EC 3.6.1.9, 3.6.1.-). Catalysed by nucleoside triphosphate diphosphatase: XC_1228; nucleoside triphosphate pyrophosphatase: XC_1506.
- XTP => Xanthosine 5'-phosphate. XTP + H2O <=> Xanthosine 5'-phosphate + Diphosphate (R02720, EC 3.6.1.66). Catalysed by XTP/dITP diphosphohydrolase: XC_0962.
- dIDP <=> dITP. ATP + dIDP <=> ADP + dITP (R03530, EC 2.7.4.6). Catalysed by nucleoside-diphosphate kinase: XC_2203.
- dITP => 2'-Deoxyinosine 5'-phosphate. dITP + H2O <=> 2'-Deoxyinosine 5'-phosphate + Diphosphate (R03531, EC 3.6.1.66). Catalysed by XTP/dITP diphosphohydrolase: XC_0962.
- 2'-Deoxyinosine 5'-phosphate => Deoxyinosine. 2'-Deoxyinosine 5'-phosphate + H2O <=> Deoxyinosine + Orthophosphate (R12958, EC 3.1.3.5). Catalysed by 5'-nucleotidase: XC_2687; 5'/3'-nucleotidase: XC_2525.
- IDP <=> ITP. ATP + IDP <=> ADP + ITP (R00722, EC 2.7.4.6). Catalysed by nucleoside-diphosphate kinase: XC_2203.
- dAMP <=> dADP. ATP + dAMP <=> ADP + dADP (R01547, EC 2.7.4.3). Catalysed by adenylate kinase: XC_0873.
- dAMP => Deoxyadenosine. dAMP + H2O <=> Deoxyadenosine + Orthophosphate (R02088, EC 3.1.3.5). Catalysed by 5'-nucleotidase: XC_2687; 5'/3'-nucleotidase: XC_2525.
- Deoxyadenosine => Deoxyinosine. Deoxyadenosine + H2O <=> Deoxyinosine + Ammonia (R02556, EC 3.5.4.4). Catalysed by adenosine deaminase: XC_0304.

[Modules complete in this genome]
- Adenine ribonucleotide biosynthesis, IMP => ADP,ATP (M00049)
- Guanine ribonucleotide biosynthesis, IMP => GDP,GTP (M00050)
- Pyrimidine ribonucleotide biosynthesis, UMP => UDP/UTP,CDP/CTP (M00052)
- Deoxyribonucleotide biosynthesis, ADP/GDP/CDP/UDP => dATP/dGTP/dCTP/dUTP (M00053)
- Pyrimidine deoxyribonucleotide biosynthesis, UDP => dTTP (M00938)
- Adenine ribonucleotide degradation, AMP => Urate (M00958)
